One subsystem of Unconfirmed_Organism:_Genus_species_SEED_model (diCenzo-GC/M14_genome_analyses), a genome-scale metabolic model of an organism or community that the file does not name: 6 reactions and 11 genes.
The model file names no subsystems; reactions are grouped by the subsystem or pathway that their identifiers have in BiGG, VMH, KEGG or MetaCyc, so a group may be only a fragment of its pathway.

reaction | equation | compartment | EC | gene rule | PMID
rxn07312 | S-Adenosyl-L-methionine + Cycloartenol <=> S-Adenosyl-homocysteine + H+ + 24-Methylenecycloartanol | cytosol_0 | 2.1.1.41 | BLJAPNOD_02145 or CDS_2107 | -
S-Adenosyl-L-methionine:zymosterol C-methyltransferase | S-Adenosyl-L-methionine + Zymosterol <=> S-Adenosyl-homocysteine + H+ + Fecosterol | cytosol_0 | 2.1.1.41 | CDS_2107 or BLJAPNOD_02145 | -
calcidiol,NADPH:oxygen oxidoreductase (1-hydroxylating) | NADPH + O2 + H+ + Calcidiol <=> H2O + NADP + Calcitriol | cytosol_0 | 1.14.13.13 | CDS_5866 | -
(S)-2,3-Epoxysqualene mutase (cyclizing, lanosterol-forming) | Squalene 2,3-oxide <=> Lanosterol | cytosol_0 | 5.4.99.7 | BLJAPNOD_04189 | -
cholesterol ester acylhydrolase | H2O + Cholesterol ester <=> Carboxylic acid + H+ + Cholesterol | cytosol_0 | 3.1.1.13 | CDS_4206 or BLJAPNOD_04998 or BLJAPNOD_06354 or BLJAPNOD_05573 or BLJAPNOD_04280 | -
Cycloeucalenol lyase (cyclopropane-decyclizing) | Cycloeucalenol <=> Obtusifoliol | cytosol_0 | 5.5.1.9 | BLJAPNOD_04426 or CDS_4351 | -

Subsystem: Steroid biosynthesis